Pathway: Arginine and proline metabolism - Taylorella equigenitalis ATCC 35865
KEGG pathway tea00330
Organism: Taylorella equigenitalis ATCC 35865 (Prokaryotes > Bacteria > Betaproteobacteria > Taylorella)
The steps and any description are KEGG's general ones. This genome's genes are matched to them by orthology.
Class: Metabolism > Amino acid metabolism

Proline degradation, proline => glutamate (module M00970, complete in this genome):
(1) L-Proline => (S)-1-Pyrroline-5-carboxylate. L-Proline + Quinone <=> (S)-1-Pyrroline-5-carboxylate + Hydroquinone (R01253, EC 1.5.5.2). Catalysed by RHH-type transcriptional regulator, proline utilization regulon repressor / proline dehydrogenase / delta 1-pyrroline-5-carboxylate dehydrogenase: KUI_0395.
(2) (S)-1-Pyrroline-5-carboxylate <=> L-Glutamate 5-semialdehyde. L-Glutamate 5-semialdehyde <=> (S)-1-Pyrroline-5-carboxylate + H2O (R03314). Non-enzymatic.
(3) L-Glutamate 5-semialdehyde => L-Glutamate. L-Glutamate 5-semialdehyde + NADP+ + H2O <=> L-Glutamate + NADPH + H+ (R13148, EC 1.2.1.88). Catalysed by RHH-type transcriptional regulator, proline utilization regulon repressor / proline dehydrogenase / delta 1-pyrroline-5-carboxylate dehydrogenase: KUI_0395.

Polyamine biosynthesis, arginine => agmatine => putrescine => spermidine (module M00133, partly present):
(1) L-Arginine => Agmatine. L-Arginine <=> Agmatine + CO2 (R00566, EC 4.1.1.19). Catalysed by arginine decarboxylase: KUI_1442.
(2) Agmatine => Putrescine. Reaction R01157. No gene is listed for this step.
(3) New starting compound: S-Adenosyl-L-methionine => S-Adenosylmethioninamine. Reaction R00178. No gene is listed for this step.
(4) S-Adenosylmethioninamine + Putrescine => Spermidine. S-Adenosylmethioninamine + Putrescine <=> 5'-Methylthioadenosine + Spermidine (R01920, EC 2.5.1.16). Catalysed by spermidine synthase: KUI_0830.

Further reactions:
- (S)-1-Pyrroline-5-carboxylate <=> L-Proline. L-Proline + NADP+ <=> (S)-1-Pyrroline-5-carboxylate + NADPH + H+ (R01251, EC 1.5.1.2). Catalysed by pyrroline-5-carboxylate reductase: proC (KUI_0771).
- (S)-1-Pyrroline-5-carboxylate <=> L-Proline. L-Proline + NAD+ <=> (S)-1-Pyrroline-5-carboxylate + NADH + H+ (R01248, EC 1.5.1.2). Catalysed by pyrroline-5-carboxylate reductase: proC.
- L-Arginine => L-Ornithine. L-Arginine + H2O <=> L-Ornithine + Urea (R00551, EC 3.5.3.1). Catalysed by arginase: KUI_1586.
- L-Glutamate 5-semialdehyde => L-Glutamate. L-Glutamate 5-semialdehyde + NAD+ + H2O <=> L-Glutamate + NADH + H+ (R00245, EC 1.2.1.88). Catalysed by RHH-type transcriptional regulator, proline utilization regulon repressor / proline dehydrogenase / delta 1-pyrroline-5-carboxylate dehydrogenase: KUI_0395.
- (S)-1-Pyrroline-5-carboxylate => L-Glutamate. (S)-1-Pyrroline-5-carboxylate + NAD+ + 2 H2O <=> L-Glutamate + NADH + H+ (R00707, EC 1.2.1.88). Catalysed by RHH-type transcriptional regulator, proline utilization regulon repressor / proline dehydrogenase / delta 1-pyrroline-5-carboxylate dehydrogenase: KUI_0395.
- L-1-Pyrroline-3-hydroxy-5-carboxylate => Hydroxyproline. Hydroxyproline + NAD+ <=> L-1-Pyrroline-3-hydroxy-5-carboxylate + NADH + H+ (R03291, EC 1.5.1.2). Catalysed by pyrroline-5-carboxylate reductase: proC.
- L-1-Pyrroline-3-hydroxy-5-carboxylate => Hydroxyproline. Hydroxyproline + NADP+ <=> L-1-Pyrroline-3-hydroxy-5-carboxylate + NADPH + H+ (R03293, EC 1.5.1.2). Catalysed by pyrroline-5-carboxylate reductase: proC.
- L-4-Hydroxyglutamate semialdehyde => L-erythro-4-Hydroxyglutamate. L-erythro-4-Hydroxyglutamate + NADH + H+ <=> L-4-Hydroxyglutamate semialdehyde + NAD+ + H2O (R05051, EC 1.2.1.88). Catalysed by RHH-type transcriptional regulator, proline utilization regulon repressor / proline dehydrogenase / delta 1-pyrroline-5-carboxylate dehydrogenase: KUI_0395.
- L-erythro-4-Hydroxyglutamate => (4R)-4-Hydroxy-2-oxoglutarate. D-Aspartate + (4R)-4-Hydroxy-2-oxoglutarate <=> Oxaloacetate + L-erythro-4-Hydroxyglutamate (R05053, EC 2.6.1.21). Catalysed by D-alanine transaminase: KUI_0058.
- L-1-Pyrroline-3-hydroxy-5-carboxylate => L-erythro-4-Hydroxyglutamate. L-1-Pyrroline-3-hydroxy-5-carboxylate + NAD+ + 2 H2O <=> L-erythro-4-Hydroxyglutamate + NADH + H+ (R04444, EC 1.2.1.88). Catalysed by RHH-type transcriptional regulator, proline utilization regulon repressor / proline dehydrogenase / delta 1-pyrroline-5-carboxylate dehydrogenase: KUI_0395.
- L-1-Pyrroline-3-hydroxy-5-carboxylate => L-erythro-4-Hydroxyglutamate. L-1-Pyrroline-3-hydroxy-5-carboxylate + NADP+ + 2 H2O <=> L-erythro-4-Hydroxyglutamate + NADPH + H+ (R04445, EC 1.2.1.88). Catalysed by RHH-type transcriptional regulator, proline utilization regulon repressor / proline dehydrogenase / delta 1-pyrroline-5-carboxylate dehydrogenase: KUI_0395.
- L-Ornithine <=> L-Proline. L-Ornithine <=> L-Proline + Ammonia (R00671, EC 4.3.1.12). Catalysed by ornithine cyclodeaminase: arcB (KUI_0789).

Modules complete in this genome:
- Proline degradation, proline => glutamate (M00970)
